Pathway: Biosynthesis of secondary metabolites - Chromohalobacter canadensis (part 2 of 3)
KEGG pathway ccag01110
Organism: Chromohalobacter canadensis (Prokaryotes > Bacteria > other Gammaproteobacteria > Chromohalobacter)
The steps and any description are KEGG's general ones. This genome's genes are matched to them by orthology.
Only part of this genome's gene assignments is listed here.

Glyoxylate cycle (module M00012, partly present):
1. Acetyl-CoA + Oxaloacetate <=> Citrate. Citrate + CoA <=> Acetyl-CoA + H2O + Oxaloacetate (R00351, EC 2.3.3.1, 2.3.3.5). Catalysed by citrate synthase: gltA (SR908_13725); 2-methylcitrate synthase: prpC (SR908_02855).
2. Citrate <=> cis-Aconitate. Citrate <=> cis-Aconitate + H2O (R01325, EC 4.2.1.3). Catalysed by aconitate hydratase: SR908_03950, acnA (SR908_05810); aconitate hydratase 2 / 2-methylisocitrate dehydratase: acnB (SR908_01215).
3. cis-Aconitate <=> Isocitrate. Isocitrate <=> cis-Aconitate + H2O (R01900, EC 4.2.1.3). Catalysed by aconitate hydratase: SR908_03950, acnA; aconitate hydratase 2 / 2-methylisocitrate dehydratase: acnB.
4. Isocitrate <=> Glyoxylate. Isocitrate <=> Succinate + Glyoxylate (R00479, EC 4.1.3.1). Catalysed by isocitrate/methylisocitrate lyase: aceA (SR908_03000).
5. Acetyl-CoA + Glyoxylate <=> (S)-Malate. (S)-Malate + CoA <=> Acetyl-CoA + H2O + Glyoxylate (R00472, EC 2.3.3.9). Catalysed by malate synthase: SR908_07855.
6. (S)-Malate <=> Oxaloacetate. Reaction R00342.

Ornithine-ammonia cycle (module M00978, partly present):
1. Ammonia <=> L-Glutamine. ATP + L-Glutamate + Ammonia <=> ADP + Orthophosphate + L-Glutamine (R00253, EC 6.3.1.2). Catalysed by glutamine synthetase: glnA (SR908_06910), SR908_11265, SR908_13520, SR908_13560.
2. L-Glutamine <=> Carbamoyl phosphate. 2 ATP + L-Glutamine + HCO3- + H2O <=> 2 ADP + Orthophosphate + L-Glutamate + Carbamoyl phosphate (R00575, EC 6.3.5.5). Catalysed by carbamoyl-phosphate synthase large subunit: carB (SR908_09010); carbamoyl-phosphate synthase small subunit: carA (SR908_09005).
3. Carbamoyl phosphate <=> L-Citrulline. Carbamoyl phosphate + L-Ornithine <=> Orthophosphate + L-Citrulline (R01398, EC 2.1.3.3). Catalysed by ornithine carbamoyltransferase: argF (SR908_01555).
4. L-Citrulline <=> N-(L-Arginino)succinate. ATP + L-Citrulline + L-Aspartate <=> AMP + Diphosphate + N-(L-Arginino)succinate (R01954, EC 6.3.4.5). Catalysed by argininosuccinate synthase: SR908_01540.
5. N-(L-Arginino)succinate <=> L-Arginine. N-(L-Arginino)succinate <=> Fumarate + L-Arginine (R01086, EC 4.3.2.1). Catalysed by argininosuccinate lyase: argH (SR908_08905).
6. L-Arginine <=> CO2 + Ammonia. Reaction R13308.

C10-C20 isoprenoid biosynthesis, bacteria (module M00364, partly present):
1. Dimethylallyl diphosphate + Isopentenyl diphosphate <=> Geranyl diphosphate. Dimethylallyl diphosphate + Isopentenyl diphosphate <=> Diphosphate + Geranyl diphosphate (R01658, EC 2.5.1.1). Catalysed by geranylgeranyl diphosphate synthase, type II: SR908_07495.
2. Geranyl diphosphate + Isopentenyl diphosphate <=> trans,trans-Farnesyl diphosphate. Geranyl diphosphate + Isopentenyl diphosphate <=> Diphosphate + trans,trans-Farnesyl diphosphate (R02003, EC 2.5.1.10). Catalysed by geranylgeranyl diphosphate synthase, type II: SR908_07495.
3. trans,trans-Farnesyl diphosphate + Isopentenyl diphosphate <=> Geranylgeranyl diphosphate. trans,trans-Farnesyl diphosphate + Isopentenyl diphosphate <=> Diphosphate + Geranylgeranyl diphosphate (R02061, EC 2.5.1.29). Catalysed by geranylgeranyl diphosphate synthase, type II: SR908_07495.

Pantothenate biosynthesis, valine/L-aspartate => pantothenate (module M00119, partly present):
1. L-Valine <=> 3-Methyl-2-oxobutanoic acid. Reaction R01214 (SR908_05595), as in step 5 of module M00019.
2. 3-Methyl-2-oxobutanoic acid <=> 2-Dehydropantoate. 5,10-Methylenetetrahydrofolate + 3-Methyl-2-oxobutanoic acid + H2O <=> Tetrahydrofolate + 2-Dehydropantoate (R01226, EC 2.1.2.11). Catalysed by 3-methyl-2-oxobutanoate hydroxymethyltransferase: panB (SR908_09115).
3. 2-Dehydropantoate <=> (R)-Pantoate. Reaction R02472.
4. New starting compound: L-Aspartate <=> beta-Alanine. Reaction R00489.
5. (R)-Pantoate + beta-Alanine <=> Pantothenate. ATP + (R)-Pantoate + beta-Alanine <=> AMP + Diphosphate + Pantothenate (R02473, EC 6.3.2.1). Catalysed by pantoate--beta-alanine ligase: panC (SR908_09110).

Tyrosine biosynthesis, chorismate => arogenate => tyrosine (module M00040, partly present):
1. Chorismate <=> Prephenate (R01715, EC 5.4.99.5). Catalysed by chorismate mutase / prephenate dehydratase: pheA (SR908_01735).
2. Prephenate <=> L-Arogenate. Reaction R01731.
3. L-Arogenate <=> L-Tyrosine. L-Arogenate + NAD+ <=> L-Tyrosine + CO2 + NADH + H+ (R00732, EC 1.3.1.43). Catalysed by cyclohexadieny/prephenate dehydrogenase / 3-phosphoshikimate 1-carboxyvinyltransferase: SR908_01730.

Further reactions:
- 3-Oxo-OPC8-CoA <=> OPC6-CoA. OPC6-CoA + Acetyl-CoA <=> CoA + 3-Oxo-OPC8-CoA (R07891, EC 2.3.1.16). Catalysed by acetyl-CoA acyltransferase: fadA (SR908_02705).
- 3-Oxo-OPC6-CoA <=> OPC4-CoA. OPC4-CoA + Acetyl-CoA <=> CoA + 3-Oxo-OPC6-CoA (R07895, EC 2.3.1.16). Catalysed by acetyl-CoA acyltransferase: fadA.
- 3-Oxo-OPC4-CoA <=> (+)-7-Isojasmonic acid CoA. (+)-7-Isojasmonic acid CoA + Acetyl-CoA <=> CoA + 3-Oxo-OPC4-CoA (R07899, EC 2.3.1.16). Catalysed by acetyl-CoA acyltransferase: fadA.
- Acetyl-CoA <=> Acetoacetyl-CoA. 2 Acetyl-CoA <=> CoA + Acetoacetyl-CoA (R00238, EC 2.3.1.16, 2.3.1.9). Catalysed by acetyl-CoA C-acetyltransferase: SR908_09105; acetyl-CoA acyltransferase: fadA.
- trans-Anhydromevalonate 5-phosphate <=> Isopentenyl phosphate. trans-Anhydromevalonate 5-phosphate <=> Isopentenyl phosphate + CO2 (R12895, EC 4.1.1.126). Catalysed by flavin prenyltransferase: SR908_15055.
- (5S,6S)-6-Amino-5-hydroxycyclohexa-1,3-diene-1-carboxylate <=> (1R,6S)-6-Amino-5-oxocyclohex-2-ene-1-carboxylate (R09707, EC 5.3.3.17). Catalysed by trans-2,3-dihydro-3-hydroxyanthranilate isomerase: SR908_12515.
- 2-Phosphoglycolate <=> Glycolate. 2-Phosphoglycolate + H2O <=> Glycolate + Orthophosphate (R01334, EC 3.1.3.18). Catalysed by phosphoglycolate phosphatase: SR908_02390, SR908_15340.
- Glycolate + Oxygen <=> Glyoxylate + Hydrogen peroxide (R00475, EC 1.1.3.15). Catalysed by glycolate dehydrogenase FAD-linked subunit: glcD (SR908_04115); glycolate dehydrogenase FAD-binding subunit: glcE (SR908_04120); glycolate dehydrogenase iron-sulfur subunit: glcF (SR908_04125).
- Hydrogen peroxide <=> Oxygen. 2 Hydrogen peroxide <=> Oxygen + 2 H2O (R00009, EC 1.11.1.6). Catalysed by catalase: SR908_11385.
- Glycine <=> L-Serine. 5,10-Methylenetetrahydrofolate + Glycine + H2O <=> Tetrahydrofolate + L-Serine (R00945, EC 2.1.2.1). Catalysed by glycine hydroxymethyltransferase: glyA (SR908_03710).
- Hydroxypyruvate <=> D-Glycerate. D-Glycerate + NAD+ <=> Hydroxypyruvate + NADH + H+ (R01388, EC 1.1.1.29, 1.1.1.81). Catalysed by glycerate dehydrogenase: SR908_00095; glyoxylate/hydroxypyruvate reductase: SR908_04595.
- Hydroxypyruvate <=> D-Glycerate. D-Glycerate + NADP+ <=> Hydroxypyruvate + NADPH + H+ (R01392, EC 1.1.1.79, 1.1.1.81). Catalysed by glyoxylate/hydroxypyruvate reductase: SR908_04595.
- Glycine <=> Ammonia. Glycine + Tetrahydrofolate + NAD+ <=> 5,10-Methylenetetrahydrofolate + Ammonia + CO2 + NADH + H+ (R01221, EC 1.4.1.27). Catalysed by glycine cleavage system P protein (glycine dehydrogenase): gcvP (SR908_16645); dihydrolipoyl dehydrogenase: lpdA (SR908_13760); glycine cleavage system T protein (aminomethyltransferase): gcvT (SR908_16660); glycine cleavage system H protein: gcvH (SR908_16650).
- Demethylmenaquinol <=> Menaquinol. Demethylmenaquinol + S-Adenosyl-L-methionine <=> Menaquinol + S-Adenosyl-L-homocysteine (R09736, EC 2.1.1.163). Catalysed by demethylmenaquinone methyltransferase / 2-methoxy-6-polyprenyl-1,4-benzoquinol methylase: ubiE.
- D-Mannose 6-phosphate <=> D-Mannose 1-phosphate (R01818, EC 5.4.2.8). Catalysed by phosphomannomutase / phosphoglucomutase: SR908_05880.
- D-Mannose 1-phosphate <=> GDP-mannose. GTP + D-Mannose 1-phosphate <=> Diphosphate + GDP-mannose (R00885, EC 2.7.7.13). Catalysed by mannose-1-phosphate guanylyltransferase: SR908_16430.
- Indoleglycerol phosphate <=> Indole. Indoleglycerol phosphate <=> Indole + D-Glyceraldehyde 3-phosphate (R02340, EC 4.2.1.20). Catalysed by tryptophan synthase alpha chain: trpA; tryptophan synthase beta chain: trpB.
- L-Methionine <=> S-Adenosyl-L-methionine. Orthophosphate + Diphosphate + S-Adenosyl-L-methionine <=> ATP + L-Methionine + H2O (R00177, EC 2.5.1.6). Catalysed by S-adenosylmethionine synthetase: metK (SR908_06330).
- 2-[(2-Aminoethylcarbamoyl)methyl]-2-hydroxybutanedioate <=> 2-[(L-Alanin-3-ylcarbamoyl)methyl]-3-(2-aminoethylcarbamoyl)-2-hydroxypropanoate. ATP + 2-[(2-Aminoethylcarbamoyl)methyl]-2-hydroxybutanedioate + L-2,3-Diaminopropanoate <=> AMP + Diphosphate + 2-[(L-Alanin-3-ylcarbamoyl)methyl]-3-(2-aminoethylcarbamoyl)-2-hydroxypropanoate (R12311, EC 6.3.2.55). Catalysed by 2-[(L-alanin-3-ylcarbamoyl)methyl]-3-(2-aminoethylcarbamoyl)-2-hydroxypropanoate/diaminobutyryl-citryl-ethanolamine synthase: SR908_12755.
- 2-[(L-Alanin-3-ylcarbamoyl)methyl]-3-(2-aminoethylcarbamoyl)-2-hydroxypropanoate <=> Staphyloferrin B. ATP + 2-[(L-Alanin-3-ylcarbamoyl)methyl]-3-(2-aminoethylcarbamoyl)-2-hydroxypropanoate + 2-Oxoglutarate <=> AMP + Diphosphate + Staphyloferrin B (R12312, EC 6.3.2.56). Catalysed by staphyloferrin B/achromobactin synthase: SR908_12765.
- L-Serine <=> O-Acetyl-L-serine. L-Serine + Acetyl-CoA <=> O-Acetyl-L-serine + CoA (R00586, EC 2.3.1.30). Catalysed by serine O-acetyltransferase: epsC (SR908_03425).
- Prephenate <=> Phenylpyruvate. Prephenate <=> Phenylpyruvate + H2O + CO2 (R01373, EC 4.2.1.51). Catalysed by chorismate mutase / prephenate dehydratase: pheA.
- Phenylpyruvate <=> L-Phenylalanine. L-Phenylalanine + 2-Oxoglutarate <=> Phenylpyruvate + L-Glutamate (R00694, EC 2.6.1.1, 2.6.1.9). Catalysed by aspartate aminotransferase: SR908_12705; aspartate aminotransferase: SR908_14290; histidinol-phosphate aminotransferase: SR908_07870, hisC.
- L-Arogenate <=> L-Phenylalanine. L-Arogenate <=> L-Phenylalanine + H2O + CO2 (R00691, EC 4.2.1.51). Catalysed by chorismate mutase / prephenate dehydratase: pheA.
- L-Glutamate + L-Cysteine => gamma-L-Glutamyl-L-cysteine. ATP + L-Glutamate + L-Cysteine <=> ADP + Orthophosphate + gamma-L-Glutamyl-L-cysteine (R00894, EC 6.3.2.2). Catalysed by glutamate---cysteine ligase: gshA (SR908_03900).
- trans,trans-Farnesyl diphosphate <=> di-trans,poly-cis-Undecaprenyl diphosphate. trans,trans-Farnesyl diphosphate + 8 Isopentenyl diphosphate <=> di-trans,poly-cis-Undecaprenyl diphosphate + 8 Diphosphate (R06447, EC 2.5.1.31). Catalysed by undecaprenyl diphosphate synthase: uppS (SR908_10360).
- trans,trans-Farnesyl diphosphate <=> all-trans-Octaprenyl diphosphate. trans,trans-Farnesyl diphosphate + 5 Isopentenyl diphosphate <=> all-trans-Octaprenyl diphosphate + 5 Diphosphate (R09248, EC 2.5.1.90). Catalysed by octaprenyl-diphosphate synthase: ispB (SR908_09830).
- Acyl-carrier protein + Malonyl-CoA <=> Malonyl-[acyl-carrier protein]. Malonyl-CoA + Acyl-carrier protein <=> CoA + Malonyl-[acyl-carrier protein] (R01626, EC 2.3.1.39). Catalysed by [acyl-carrier-protein] S-malonyltransferase: fabD (SR908_15370).
- Acetyl-CoA <=> Malonyl-CoA. ATP + Acetyl-CoA + HCO3- <=> ADP + Orthophosphate + Malonyl-CoA (R00742, EC 6.4.1.2). Catalysed by acetyl-CoA carboxylase, biotin carboxylase subunit: accC (SR908_02155); acetyl-CoA carboxylase carboxyl transferase subunit alpha: accA (SR908_10420); acetyl-CoA carboxylase carboxyl transferase subunit beta: accD (SR908_14005); acetyl-CoA carboxylase biotin carboxyl carrier protein: accB (SR908_02150).
- Acetaldehyde <=> Acetate. Acetaldehyde + NAD+ + H2O <=> Acetate + NADH + H+ (R00710, EC 1.2.1.3). Catalysed by aldehyde dehydrogenase (NAD+): SR908_16015.
- Acetate <=> Acetyl-CoA. ATP + Acetate + CoA <=> AMP + Diphosphate + Acetyl-CoA (R00235, EC 6.2.1.1). Catalysed by acetyl-CoA synthetase: acs (SR908_11785).
- Propanoyl-CoA + Acetyl-CoA <=> 2-Methylacetoacetyl-CoA. Propanoyl-CoA + Acetyl-CoA <=> CoA + 2-Methylacetoacetyl-CoA (R00927, EC 2.3.1.16). Catalysed by acetyl-CoA acyltransferase: fadA.
- Acetaldehyde <=> Acetate. Acetaldehyde + NADP+ + H2O <=> Acetate + NADPH + H+ (R00711, EC 1.2.1.-). Catalysed by aldehyde dehydrogenase: SR908_05565.
- Malonyl-CoA <=> Dodecanoyl-[acyl-carrier protein]. Malonyl-CoA + Acetyl-CoA <=> Dodecanoyl-[acyl-carrier protein] (R11671). Catalysed by 3-oxoacyl-[acyl-carrier protein] reductase: SR908_01695, fabG (SR908_04725), fabG (SR908_15375); [acyl-carrier-protein] S-malonyltransferase: fabD.
- 4-Hydroxybenzoyl-CoA <=> 4-Hydroxybenzoate. 4-Hydroxybenzoyl-CoA + H2O <=> 4-Hydroxybenzoate + CoA (R01301, EC 3.1.2.23). Catalysed by 4-hydroxybenzoyl-CoA thioesterase: ybgC (SR908_00130).
- L-Aspartate <=> Oxaloacetate. L-Aspartate + 2-Oxoglutarate <=> Oxaloacetate + L-Glutamate (R00355, EC 2.6.1.1). Catalysed by aspartate aminotransferase: SR908_12705; aspartate aminotransferase: SR908_14290.
- Oxaloacetate <=> Phosphoenolpyruvate. ATP + Oxaloacetate <=> ADP + Phosphoenolpyruvate + CO2 (R00341, EC 4.1.1.49). Catalysed by phosphoenolpyruvate carboxykinase (ATP): SR908_03915.
- Phosphoenolpyruvate + Glycerone <=> Pyruvate + Glycerone phosphate (R01012, EC 2.7.1.121). Catalysed by phosphoenolpyruvate---glycerone phosphotransferase subunit DhaK: SR908_06510.
- Pyruvate <=> Phosphoenolpyruvate. ATP + Pyruvate + H2O <=> AMP + Phosphoenolpyruvate + Orthophosphate (R00199, EC 2.7.9.2). Catalysed by pyruvate, water dikinase: ppsA (SR908_01245).
- Pyruvate <=> Phosphoenolpyruvate. ATP + Pyruvate <=> ADP + Phosphoenolpyruvate (R00200, EC 2.7.1.40). Catalysed by pyruvate kinase: pyk (SR908_15165).
- Pyruvate <=> Acetyl-CoA. Pyruvate + CoA + NAD+ <=> Acetyl-CoA + CO2 + NADH + H+ (R00209, EC 1.2.1.104). Catalysed by pyruvate dehydrogenase E1 component: aceE (SR908_11735); dihydrolipoyl dehydrogenase: lpdA; pyruvate dehydrogenase E2 component (dihydrolipoyllysine-residue acetyltransferase): aceF (SR908_11740).
- 4-Coumarate <=> 4-Hydroxystyrene. 4-Coumarate <=> 4-Hydroxystyrene + CO2 (R02952, EC 4.1.1.102). Catalysed by flavin prenyltransferase: SR908_15055.
- Feruloyl-CoA <=> 4-Hydroxy-3-methoxyphenyl-beta-hydroxypropanoyl-CoA. Feruloyl-CoA + H2O <=> 4-Hydroxy-3-methoxyphenyl-beta-hydroxypropanoyl-CoA (R05772, EC 4.1.2.61). Catalysed by feruloyl-CoA hydratase/lyase: SR908_06810.
- 4-Hydroxy-3-methoxyphenyl-beta-hydroxypropanoyl-CoA <=> 4-Hydroxy-3-methoxy-benzaldehyde. 4-Hydroxy-3-methoxyphenyl-beta-hydroxypropanoyl-CoA <=> 4-Hydroxy-3-methoxy-benzaldehyde + Acetyl-CoA (R05773, EC 4.1.2.61). Catalysed by feruloyl-CoA hydratase/lyase: SR908_06810.
- Sinapyl alcohol <=> Syringyl lignin (R03919, EC 1.11.1.21). Catalysed by catalase-peroxidase: katG (SR908_07275).
- L-Tyrosine <=> 3-(4-Hydroxyphenyl)pyruvate. L-Tyrosine + 2-Oxoglutarate <=> 3-(4-Hydroxyphenyl)pyruvate + L-Glutamate (R00734, EC 2.6.1.1, 2.6.1.9). Catalysed by aspartate aminotransferase: SR908_12705; aspartate aminotransferase: SR908_14290; histidinol-phosphate aminotransferase: SR908_07870, hisC.
- Coniferyl alcohol <=> Guaiacyl lignin (R02596, EC 1.11.1.21). Catalysed by catalase-peroxidase: katG.
- 4-Coumaryl alcohol <=> p-Hydroxyphenyl lignin (R04007, EC 1.11.1.21). Catalysed by catalase-peroxidase: katG.
- Dimethylallyl diphosphate <=> tRNA containing 6-isopentenyladenosine. Dimethylallyl diphosphate + tRNA adenine <=> Diphosphate + tRNA containing 6-isopentenyladenosine (R01122, EC 2.5.1.75). Catalysed by tRNA dimethylallyltransferase: miaA (SR908_14070).
- Dimethylallyl diphosphate <=> 1-Hydroxy-2-methyl-2-butenyl 4-diphosphate. Dimethylallyl diphosphate + 2 Oxidized ferredoxin + H2O <=> 1-Hydroxy-2-methyl-2-butenyl 4-diphosphate + 2 Reduced ferredoxin + 2 H+ (R08210, EC 1.17.7.4). Catalysed by 4-hydroxy-3-methylbut-2-en-1-yl diphosphate reductase: ispH.
- Menaquinone <=> Menaquinol. Menaquinone + H+ + NADH <=> Menaquinol + NAD+ (R02964, EC 1.6.5.2). Catalysed by NAD(P)H dehydrogenase (quinone): SR908_07325; NAD(P)H dehydrogenase (quinone): wrbA (SR908_00365), wrbA (SR908_13340).
- 2,3-Dihydroxybenzoate <=> Enterochelin. 6 ATP + 3 2,3-Dihydroxybenzoate + 3 L-Serine <=> Enterochelin + 6 AMP + 6 Diphosphate (R07644, EC 6.3.2.14). Catalysed by enterobactin synthetase component D / holo-[acyl-carrier protein] synthase: SR908_12820.
- Phylloquinol <=> Phylloquinone. Phylloquinone + NADH + H+ <=> Phylloquinol + NAD+ (R03816, EC 1.6.5.2). Catalysed by NAD(P)H dehydrogenase (quinone): SR908_07325; NAD(P)H dehydrogenase (quinone): wrbA.
- L-Valine <=> 3-Methyl-2-oxobutanoic acid. L-Valine + Pyruvate <=> 3-Methyl-2-oxobutanoic acid + L-Alanine (R01215, EC 2.6.1.66). Catalysed by alanine-synthesizing transaminase: SR908_14400.
- 2-Oxoglutarate <=> Succinyl-CoA. 2-Oxoglutarate + CoA + NAD+ <=> Succinyl-CoA + CO2 + NADH + H+ (R08549, EC 1.2.1.105). Catalysed by 2-oxoglutarate dehydrogenase E1 component: SR908_13750; dihydrolipoyl dehydrogenase: lpdA; 2-oxoglutarate dehydrogenase E2 component (dihydrolipoamide succinyltransferase): odhB (SR908_13755).
- L-Glutamate <=> 2-Oxoglutarate. 2 L-Glutamate + NADP+ <=> L-Glutamine + 2-Oxoglutarate + NADPH + H+ (R00114, EC 1.4.1.13). Catalysed by glutamate synthase (NADPH) large chain: gltB (SR908_10595); glutamate synthase (NADPH) small chain: SR908_10600.
- L-Glutamate <=> L-Glutamyl 5-phosphate. ATP + L-Glutamate <=> ADP + L-Glutamyl 5-phosphate (R00239, EC 2.7.2.11). Catalysed by glutamate 5-kinase: proB (SR908_09850).
- L-Glutamate <=> N-Acetyl-L-glutamate. Acetyl-CoA + L-Glutamate <=> CoA + N-Acetyl-L-glutamate (R00259, EC 2.3.1.1). Catalysed by glutamate N-acetyltransferase / amino-acid N-acetyltransferase: argJ (SR908_01805); amino-acid N-acetyltransferase: argA (SR908_10995).
- N-Acetyl-L-glutamate <=> N-Acetyl-L-glutamate 5-phosphate. ATP + N-Acetyl-L-glutamate <=> ADP + N-Acetyl-L-glutamate 5-phosphate (R02649, EC 2.7.2.8). Catalysed by acetylglutamate kinase: argB (SR908_05885).
- L-Glutamate + L-Aspartate 4-semialdehyde <=> 2-Oxoglutarate + L-2,4-Diaminobutanoate (R06977, EC 2.6.1.76). Catalysed by diaminobutyrate-2-oxoglutarate transaminase: ectB (SR908_00270).
- Uroporphyrinogen I <=> Coproporphyrinogen I. Uroporphyrinogen I <=> Coproporphyrinogen I + 4 CO2 (R04972, EC 4.1.1.37). Catalysed by uroporphyrinogen decarboxylase: hemE.
- Coproporphyrinogen III <=> Coproporphyrin III. Coproporphyrinogen III + 3 Oxygen <=> Coproporphyrin III + 3 Hydrogen peroxide (R04178, EC 1.3.3.15). Catalysed by protoporphyrinogen/coproporphyrinogen III oxidase: hemG.
- Heme <=> Heme O. Heme + H2O + trans,trans-Farnesyl diphosphate <=> Heme O + Diphosphate (R07411, EC 2.5.1.141). Catalysed by heme o synthase: cyoE (SR908_12280).
- 3-Phospho-D-glycerate <=> 3-Phospho-D-glyceroyl phosphate. ATP + 3-Phospho-D-glycerate <=> ADP + 3-Phospho-D-glyceroyl phosphate (R01512, EC 2.7.2.3). Catalysed by phosphoglycerate kinase: SR908_06465.
- 3-Phospho-D-glycerate <=> 3-Phosphonooxypyruvate. 3-Phospho-D-glycerate + NAD+ <=> 3-Phosphonooxypyruvate + NADH + H+ (R01513, EC 1.1.1.95). Catalysed by D-3-phosphoglycerate dehydrogenase / 2-oxoglutarate reductase: serA (SR908_07505).
- L-Serine <=> Pyruvate. L-Serine <=> Pyruvate + Ammonia (R00220, EC 4.3.1.17, 4.3.1.19). Catalysed by L-serine dehydratase: SR908_12405; threonine dehydratase: eutB (SR908_04540), SR908_06700, ilvA (SR908_08600).
- L-Serine <=> O-Phospho-L-serine. O-Phospho-L-serine + H2O <=> L-Serine + Orthophosphate (R00582, EC 3.1.3.3). Catalysed by phosphoserine phosphatase: serB (SR908_03380).
- O-Phospho-L-serine <=> 3-Phosphonooxypyruvate. O-Phospho-L-serine + 2-Oxoglutarate <=> 3-Phosphonooxypyruvate + L-Glutamate (R04173, EC 2.6.1.52). Catalysed by phosphoserine aminotransferase: serC (SR908_01740).
- L-Cystathionine <=> L-Homocysteine. L-Cystathionine + H2O <=> L-Homocysteine + Ammonia + Pyruvate (R01286, EC 4.4.1.13). Catalysed by cysteine-S-conjugate beta-lyase: SR908_06130.
- L-Homocysteine <=> L-Methionine. 5-Methyltetrahydrofolate + L-Homocysteine <=> Tetrahydrofolate + L-Methionine (R00946, EC 2.1.1.13). Catalysed by 5-methyltetrahydrofolate--homocysteine methyltransferase: metH (SR908_00330).
- 2-(2'-Methylthio)ethylmalic acid <=> 3-(2'-Methylthio)ethylmalic acid (R08620, EC 4.2.1.170). Catalysed by 3-isopropylmalate/(R)-2-methylmalate dehydratase large subunit: leuC.
- 2-Oxo-5-methylthiopentanoic acid <=> Homomethionine. 2-Oxo-5-methylthiopentanoic acid + L-Amino acid <=> Homomethionine + 2-Oxo acid (R08622, EC 2.6.1.-). Catalysed by branched-chain amino acid aminotransferase: SR908_05595.
- L-Homocysteine <=> L-Methionine. Betaine + L-Homocysteine <=> N,N-Dimethylglycine + L-Methionine (R02821, EC 2.1.1.5). Catalysed by betaine-homocysteine S-methyltransferase: SR908_07635.
- L-Homocysteine <=> L-Methionine. 5-Methyltetrahydropteroyltri-L-glutamate + L-Homocysteine <=> Tetrahydropteroyltri-L-glutamate + L-Methionine (R04405, EC 2.1.1.14). Catalysed by 5-methyltetrahydropteroyltriglutamate--homocysteine methyltransferase: metE (SR908_10845).
- D-Glycerate <=> 2-Phospho-D-glycerate. D-Glycerate + ATP <=> 2-Phospho-D-glycerate + ADP (R08572, EC 2.7.1.165). Catalysed by glycerate 2-kinase: SR908_05760.
- 2-Phospho-D-glycerate <=> Phosphoenolpyruvate. 2-Phospho-D-glycerate <=> Phosphoenolpyruvate + H2O (R00658, EC 4.2.1.11). Catalysed by enolase 1/2/3: eno (SR908_10615).
- 2-Phospho-D-glycerate <=> 3-Phospho-D-glycerate (R01518, EC 5.4.2.12). Catalysed by 2,3-bisphosphoglycerate-independent phosphoglycerate mutase: gpmI (SR908_07740).
- Ammonia <=> L-Glutamine. L-Glutamine + H2O <=> L-Glutamate + Ammonia (R00256, EC 6.3.5.5). Catalysed by carbamoyl-phosphate synthase large subunit: carB; carbamoyl-phosphate synthase small subunit: carA.
- L-Proline <=> (S)-1-Pyrroline-5-carboxylate. L-Proline + NAD+ <=> (S)-1-Pyrroline-5-carboxylate + NADH + H+ (R01248, EC 1.5.1.2). Catalysed by pyrroline-5-carboxylate reductase: proC (SR908_09170).
- L-Proline <=> (S)-1-Pyrroline-5-carboxylate. L-Proline + NADP+ <=> (S)-1-Pyrroline-5-carboxylate + NADPH + H+ (R01251, EC 1.5.1.2). Catalysed by pyrroline-5-carboxylate reductase: proC.
- L-Proline <=> (S)-1-Pyrroline-5-carboxylate. L-Proline + Quinone <=> (S)-1-Pyrroline-5-carboxylate + Hydroquinone (R01253, EC 1.5.5.2). Catalysed by RHH-type transcriptional regulator, proline utilization regulon repressor / proline dehydrogenase / delta 1-pyrroline-5-carboxylate dehydrogenase: putA (SR908_13945).
- ATP + Glycerol <=> ADP + sn-Glycerol 3-phosphate (R00847, EC 2.7.1.30). Catalysed by glycerol kinase: glpK (SR908_00900).
- ATP + Glycerone <=> ADP + Glycerone phosphate (R01011, EC 2.7.1.29). Catalysed by glycerone kinase: SR908_02400.
- Links D-Glyceraldehyde and D-Glycerate. D-Glyceraldehyde + NAD+ + H2O <=> D-Glycerate + NADH + H+ (R01752, EC 1.2.1.3). Catalysed by aldehyde dehydrogenase (NAD+): SR908_16015.
- CDP-diacylglycerol <=> Phosphatidylserine. CDP-diacylglycerol + L-Serine <=> CMP + Phosphatidylserine (R01800, EC 2.7.8.8). Catalysed by CDP-diacylglycerol---serine O-phosphatidyltransferase: pssA (SR908_09990).
- Phosphatidylserine <=> Phosphatidylethanolamine. Phosphatidylserine <=> Phosphatidylethanolamine + CO2 (R02055, EC 4.1.1.65). Catalysed by phosphatidylserine decarboxylase: asd (SR908_03330).
- Phosphatidate <=> CDP-diacylglycerol. CTP + Phosphatidate <=> Diphosphate + CDP-diacylglycerol (R01799, EC 2.7.7.41). Catalysed by phosphatidate cytidylyltransferase: SR908_10365.
- Phosphatidate <=> 1-Acyl-sn-glycerol 3-phosphate. Phosphatidate + CoA <=> 1-Acyl-sn-glycerol 3-phosphate + Acyl-CoA (R02241, EC 2.3.1.51). Catalysed by 1-acyl-sn-glycerol-3-phosphate acyltransferase: SR908_09495.
- 1,2-Diacyl-sn-glycerol <=> Phosphatidate. ATP + 1,2-Diacyl-sn-glycerol <=> ADP + Phosphatidate (R02240, EC 2.7.1.107). Catalysed by diacylglycerol kinase (ATP): SR908_05645, SR908_16435.
- Phosphatidylcholine <=> (9Z,12Z,15Z)-Octadecatrienoic acid. Phosphatidylcholine + H2O <=> 1-Acyl-sn-glycero-3-phosphocholine + (9Z,12Z,15Z)-Octadecatrienoic acid (R07859, EC 3.1.1.4). Catalysed by phospholipase A1/A2: SR908_14560.
- Phosphatidylcholine <=> (9Z,12Z,15Z)-Octadecatrienoic acid. Phosphatidylcholine + H2O <=> 2-Acyl-sn-glycero-3-phosphocholine + (9Z,12Z,15Z)-Octadecatrienoic acid (R07860, EC 3.1.1.32). Catalysed by phospholipase A1/A2: SR908_14560.
